A KEGG organism pathway
Organism: Paraburkholderia tropica (Prokaryotes > Bacteria > Betaproteobacteria > Paraburkholderia)
Projected from a reference pathway through KEGG orthologs, so not all of it need apply to this organism.
Only part of this genome's gene assignments is listed here. (part 9 of 10)

Further reactions
  4-Guanidinobutanoate <=> 4-Aminobutanoate. 4-Guanidinobutanoate + H2O <=> 4-Aminobutanoate + Urea (R01990, EC 3.5.3.7). Catalysed by guanidinobutyrase: speB (G5S35_27735), speB (G5S35_36790).
  L-Arginine <=> D-Arginine (R00567, EC 5.1.1.10). Catalysed by amino-acid racemase: G5S35_05765.
  D-Arginine <=> 5-Guanidino-2-oxopentanoate. D-Arginine + 2-Oxo acid <=> 5-Guanidino-2-oxopentanoate + D-Amino acid (R02924, EC 2.6.1.21). Catalysed by D-alanine transaminase: G5S35_00975.
  L-Arginine <=> 5-Guanidino-2-oxopentanoate. L-Arginine + Pyruvate <=> 5-Guanidino-2-oxopentanoate + L-Alanine (R08197, EC 2.6.1.84). Catalysed by arginine:pyruvate transaminase: G5S35_19210.
  L-Arginine <=> Octopine. Octopine + H2O + Acceptor <=> L-Arginine + Pyruvate + Reduced acceptor (R12707). Catalysed by octopine oxidase subunit A: G5S35_29665; octopine oxidase subunit B: G5S35_29675.
  Indole <=> L-Tryptophan. L-Serine + Indole <=> L-Tryptophan + H2O (R00674, EC 4.2.1.20). Catalysed by tryptophan synthase alpha chain: G5S35_22080; tryptophan synthase beta chain: trpB.
  3-Dehydroshikimate <=> Shikimate. Shikimate + PQQ <=> 3-Dehydroshikimate + PQQH2 (R02415, EC 1.1.5.8). Catalysed by quinate dehydrogenase (quinone): G5S35_16920.
  3-Dehydroshikimate <=> Shikimate. Shikimate + NAD+ <=> 3-Dehydroshikimate + NADH + H+ (R06847, EC 1.1.1.24). Catalysed by quinate/shikimate dehydrogenase (NAD+): G5S35_36570.
  Pyridoxal phosphate <=> Pyridoxamine phosphate. Pyridoxamine phosphate + H2O + Oxygen <=> Pyridoxal phosphate + Ammonia + Hydrogen peroxide (R00277, EC 1.4.3.5). Catalysed by pyridoxamine 5'-phosphate oxidase: pdxH, G5S35_30620, G5S35_39100.
  Pyridoxamine phosphate <=> Pyridoxamine. ATP + Pyridoxamine <=> ADP + Pyridoxamine phosphate (R02493, EC 2.7.1.35). Catalysed by pyridoxine kinase: pdxY.
  D-Gluconic acid <=> D-Glucono-1,5-lactone. D-Glucono-1,5-lactone + H2O <=> D-Gluconic acid (R01519, EC 3.1.1.17). Catalysed by gluconolactonase: G5S35_29430, G5S35_32525, G5S35_34175, G5S35_36400.
  D-Glucono-1,5-lactone <=> D-Glucose. D-Glucose + Quinone <=> D-Glucono-1,5-lactone + Hydroquinone (R00305, EC 1.1.5.9). Catalysed by glucose dehydrogenase: G5S35_27850.
  D-Glucono-1,5-lactone <=> D-Glucose. D-Glucose + Ubiquinone <=> D-Glucono-1,5-lactone + Ubiquinol (R06620, EC 1.1.5.2). Catalysed by quinoprotein glucose dehydrogenase: G5S35_36125.
  D-Gluconic acid <=> 6-Phospho-D-gluconate. ATP + D-Gluconic acid <=> ADP + 6-Phospho-D-gluconate (R01737, EC 2.7.1.12). Catalysed by gluconokinase: G5S35_01935.
  Thymine <=> Thymidine. Thymidine + Orthophosphate <=> Thymine + 2-Deoxy-D-ribose 1-phosphate (R01570, EC 2.4.2.2). Catalysed by purine/pyrimidine-nucleoside phosphorylase: G5S35_19635.
  dTTP <=> dTMP. dTTP + H2O <=> dTMP + Diphosphate (R11323, EC 3.6.1.-). Catalysed by nucleoside triphosphate pyrophosphatase: G5S35_04545.
  Thymidine <=> dTMP. dTMP + H2O <=> Thymidine + Orthophosphate (R01569, EC 3.1.3.5). Catalysed by 5'-nucleotidase: G5S35_12345; 5'/3'-nucleotidase: surE.
  7,8-Diaminononanoate <=> 8-Amino-7-(carboxyamino)nonanoate. 7,8-Diaminononanoate + CO2 <=> 8-Amino-7-(carboxyamino)nonanoate (R12933, EC 6.3.3.3). Catalysed by dethiobiotin synthetase: bioD.
  3-Hydroxypimeloyl-CoA <=> 3-Oxopimeloyl-CoA. 3-Hydroxypimeloyl-CoA + NAD+ <=> 3-Oxopimeloyl-CoA + NADH + H+ (R05305, EC 1.1.1.35). Catalysed by 3-hydroxyacyl-CoA dehydrogenase: G5S35_07320, G5S35_12260, G5S35_19570.
  3-Oxopimeloyl-CoA <=> Glutaryl-CoA. 3-Oxopimeloyl-CoA + CoA <=> Glutaryl-CoA + Acetyl-CoA (R05586, EC 2.3.1.16). Catalysed by acetyl-CoA acyltransferase: G5S35_07310, G5S35_12255, G5S35_33025.
  Biotin <=> Biotinyl-5'-AMP. ATP + Biotin <=> Diphosphate + Biotinyl-5'-AMP (R01074, EC 6.3.4.15). Catalysed by BirA family transcriptional regulator, biotin operon repressor / biotin---[acetyl-CoA-carboxylase] ligase: G5S35_00930.
  Biotinyl-5'-AMP <=> Holo-[carboxylase]. Biotinyl-5'-AMP + Apo-[carboxylase] <=> AMP + Holo-[carboxylase] (R05145, EC 6.3.4.15). Catalysed by BirA family transcriptional regulator, biotin operon repressor / biotin---[acetyl-CoA-carboxylase] ligase: G5S35_00930.
  (S)-Allantoin <=> (R)(-)-Allantoin (R03925, EC 5.1.99.3). Catalysed by allantoin racemase: G5S35_06670.
  (S)-Ureidoglycolate <=> Urea. (S)-Ureidoglycolate <=> Glyoxylate + Urea (R00776, EC 4.3.2.3). Catalysed by ureidoglycolate lyase: G5S35_06690.
  Urea <=> Urea-1-carboxylate. ATP + Urea + HCO3- <=> ADP + Orthophosphate + Urea-1-carboxylate (R00774, EC 6.3.4.6). Catalysed by urea/guanidine carboxylase: G5S35_26070.
  Urea-1-carboxylate <=> CO2. Urea-1-carboxylate + H2O <=> 2 CO2 + 2 Ammonia (R00005, EC 3.5.1.54). Catalysed by allophanate hydrolase: atzF (G5S35_16565), atzF (G5S35_26065).
  Urea <=> HCO3-. Urea + 2 H2O <=> HCO3- + 2 Ammonia (R13420, EC 3.5.1.5). Catalysed by urease subunit alpha: ureC (G5S35_03270); urease subunit beta: G5S35_03275; urease subunit gamma: ureA (G5S35_03280).
  HCO3- <=> CO2. HCO3- + H+ <=> CO2 + H2O (R10092, EC 4.2.1.1). Catalysed by carbonic anhydrase: G5S35_17280, G5S35_28605, G5S35_36355.
  alpha-Maltose 1-phosphate <=> Amylose. alpha-Maltose 1-phosphate + Amylose(n) <=> Orthophosphate + Amylose(n+2) (R09994, EC 2.4.99.16). Catalysed by starch synthase (maltosyl-transferring): G5S35_22175.
  Starch <=> Dextrin. Starch <=> Dextrin + Maltose (R02112, EC 3.2.1.1). Catalysed by maltose alpha-D-glucosyltransferase / alpha-amylase: treS (G5S35_22170).
  Maltodextrin <=> Maltose. Maltodextrin + H2O <=> Maltose (R11262, EC 3.2.1.1). Catalysed by maltose alpha-D-glucosyltransferase / alpha-amylase: treS.
  Maltose <=> alpha,alpha-Trehalose (R01557, EC 5.4.99.16). Catalysed by maltose alpha-D-glucosyltransferase / alpha-amylase: treS.
  Maltose <=> D-Glucose. Amylose + n D-Glucose <=> n Maltose (R05196, EC 2.4.1.25). Catalysed by 4-alpha-glucanotransferase: malQ.
  Tetrahydrobiopterin <=> 4a-Hydroxytetrahydrobiopterin. L-Phenylalanine + Tetrahydrobiopterin + Oxygen <=> L-Tyrosine + 4a-Hydroxytetrahydrobiopterin (R07211, EC 1.14.16.1). Catalysed by phenylalanine-4-hydroxylase: G5S35_14545.
  4a-Hydroxytetrahydrobiopterin <=> Dihydrobiopterin. 4a-Hydroxytetrahydrobiopterin <=> Dihydrobiopterin + H2O (R04734, EC 4.2.1.96). Catalysed by 4a-hydroxytetrahydrobiopterin dehydratase: G5S35_14550.
  Tetrahydrobiopterin <=> 7,8-Dihydrobiopterin. Tetrahydrobiopterin + NADP+ <=> 7,8-Dihydrobiopterin + NADPH + H+ (R11765, EC 1.5.1.3). Catalysed by dihydrofolate reductase: G5S35_10265.
  O-Acetyl-L-serine <=> S-Sulfo-L-cysteine. O-Acetyl-L-serine + Thiosulfate <=> S-Sulfo-L-cysteine + Acetate (R03132, EC 2.5.1.144). Catalysed by S-sulfo-L-cysteine synthase (O-acetyl-L-serine-dependent): cysM (G5S35_10410).
  Naringenin <=> Naringenin 7-O-beta-D-glucoside. Naringenin 7-O-beta-D-glucoside + H2O <=> Naringenin + beta-D-Glucose (R13081, EC 3.2.1.21). Catalysed by beta-glucosidase: G5S35_07060.
  Tyramine <=> 4-Hydroxyphenylacetaldehyde. Tyramine + H2O + Oxygen <=> 4-Hydroxyphenylacetaldehyde + Ammonia + Hydrogen peroxide (R02382, EC 1.4.3.21). Catalysed by primary-amine oxidase: G5S35_09375.
  1,3-Diaminopropane <=> 3-Aminopropanal. 1,3-Diaminopropane + Oxygen + H2O <=> 3-Aminopropanal + Ammonia + Hydrogen peroxide (R03139, EC 1.4.3.21). Catalysed by primary-amine oxidase: G5S35_09375.
  (S)-4-Hydroxymandelonitrile <=> Dhurrin. Dhurrin + H2O <=> (S)-4-Hydroxymandelonitrile + beta-D-Glucose (R10035, EC 3.2.1.21). Catalysed by beta-glucosidase: G5S35_07060.
  Galactosylceramide <=> Sulfatide. Sulfatide + H2O <=> Galactosylceramide + Sulfate (R04856, EC 3.1.6.1). Catalysed by arylsulfatase: G5S35_33305.
  Reduced FMN <=> FMN. Reduced FMN + NADP+ <=> FMN + NADPH + H+ (R05706, EC 1.5.1.38). Catalysed by FMN reductase: G5S35_19750.
  Reduced FMN <=> Dimethylbenzimidazole. Reduced FMN + Oxygen <=> Dimethylbenzimidazole + D-Erythrose 4-phosphate + H2O (R09083, EC 1.13.11.79). Catalysed by 5,6-dimethylbenzimidazole synthase: bluB (G5S35_18565).
  Reduced FMN <=> Prenylated FMNH2. Dimethylallyl phosphate + Reduced FMN <=> Prenylated FMNH2 + Orthophosphate (R11225, EC 2.5.1.129). Catalysed by flavin prenyltransferase: G5S35_12870, G5S35_30215, G5S35_35050.
  2-Hydroxyhepta-2,4-dienedioate <=> 2,4-Dihydroxyhept-2-enedioate. 2-Hydroxyhepta-2,4-dienedioate + H2O <=> 2,4-Dihydroxyhept-2-enedioate (R06897, EC 4.2.1.-). Catalysed by 2-oxo-hept-3-ene-1,7-dioate hydratase: hpaH (G5S35_21185).
  2-Oxohept-3-enedioate <=> 2,4-Dihydroxyhept-2-enedioate. 2-Oxohept-3-enedioate + H2O <=> 2,4-Dihydroxyhept-2-enedioate (R04132, EC 4.2.1.-). Catalysed by 2-oxo-hept-3-ene-1,7-dioate hydratase: hpaH.
  Formaldehyde <=> Formate. Formaldehyde + NAD+ + H2O <=> Formate + NADH + H+ (R00604, EC 1.2.1.46). Catalysed by glutathione-independent formaldehyde dehydrogenase: fdhA (G5S35_22655).
  S-(Hydroxymethyl)glutathione <=> S-Formylglutathione. S-(Hydroxymethyl)glutathione + NAD+ <=> S-Formylglutathione + NADH + H+ (R06983, EC 1.1.1.284). Catalysed by S-(hydroxymethyl)glutathione dehydrogenase / alcohol dehydrogenase: G5S35_27515.
  S-Formylglutathione <=> Formate. S-Formylglutathione + H2O <=> Formate + Glutathione (R00527, EC 3.1.2.12). Catalysed by S-formylglutathione hydrolase: fghA (G5S35_11720).
  D-Galacturonate <=> D-Galactaro-1,5-lactone. D-Galacturonate + NAD+ <=> D-Galactaro-1,5-lactone + NADH + H+ (R10841, EC 1.1.1.203). Catalysed by uronate dehydrogenase: G5S35_17945.
  D-Galactaro-1,4-lactone <=> 5-Dehydro-4-deoxy-D-glucarate (R10847, EC 5.5.1.27). Catalysed by D-galactarolactone cycloisomerase: G5S35_31625.
  Molybdoenzyme molybdenum cofactor <=> Guanylyl molybdenum cofactor. Molybdoenzyme molybdenum cofactor + GTP <=> Guanylyl molybdenum cofactor + Diphosphate (R11581, EC 2.7.7.77). Catalysed by molybdenum cofactor guanylyltransferase: mobA (G5S35_10060).
  Molybdoenzyme molybdenum cofactor <=> Cytidylyl molybdenum cofactor. Molybdoenzyme molybdenum cofactor + CTP <=> Cytidylyl molybdenum cofactor + Diphosphate (R11582, EC 2.7.7.76). Catalysed by molybdenum cofactor cytidylyltransferase: G5S35_19375.
  Dopamine <=> 3,4-Dihydroxyphenylacetaldehyde. Dopamine + H2O + Oxygen <=> 3,4-Dihydroxyphenylacetaldehyde + Ammonia + Hydrogen peroxide (R04300, EC 1.4.3.21). Catalysed by primary-amine oxidase: G5S35_09375.
  5-Oxoproline <=> L-Glutamate. ATP + 5-Oxoproline + 2 H2O <=> ADP + Orthophosphate + L-Glutamate (R00251, EC 3.5.2.9). Catalysed by 5-oxoprolinase (ATP-hydrolysing) subunit A: pxpA (G5S35_13775), G5S35_32690; 5-oxoprolinase (ATP-hydrolysing) subunit B: pxpB (G5S35_13765); 5-oxoprolinase (ATP-hydrolysing) subunit C: G5S35_13770.
  Propanoate <=> Propanoyl-CoA. ATP + Propanoate + CoA <=> ADP + Orthophosphate + Propanoyl-CoA (R00920, EC 6.2.1.13). Catalysed by acetate---CoA ligase (ADP-forming): G5S35_23655.
  Propanoate <=> Propanoyl-CoA. ATP + Propanoate + CoA <=> AMP + Diphosphate + Propanoyl-CoA (R00925, EC 6.2.1.1, 6.2.1.17). Catalysed by acetyl-CoA synthetase: acs, G5S35_19650; propionyl-CoA synthetase: G5S35_05265.
  Propanoate <=> Propanoyl phosphate. ATP + Propanoate <=> ADP + Propanoyl phosphate (R01353, EC 2.7.2.1). Catalysed by acetate kinase: G5S35_00790.
  myo-Inositol 4-phosphate <=> myo-Inositol. myo-Inositol 4-phosphate + H2O <=> myo-Inositol + Orthophosphate (R01186, EC 3.1.3.25). Catalysed by myo-inositol-1(or 4)-monophosphatase: G5S35_06160.
  Glycerone <=> Glycerol. Glycerol + NAD+ <=> Glycerone + NADH + H+ (R01034, EC 1.1.1.6). Catalysed by glycerol dehydrogenase: G5S35_25275, G5S35_34215.
  4-Aminobutyraldehyde <=> 4-Aminobutanoate. 4-Aminobutyraldehyde + NADP+ + H2O <=> 4-Aminobutanoate + NADPH + H+ (R01986, EC 1.2.1.3). Catalysed by aldehyde dehydrogenase (NAD+): G5S35_03695, G5S35_06780, G5S35_24120, G5S35_26025, G5S35_27620, G5S35_28165, G5S35_29100, G5S35_37615.
  4-Aminobutyraldehyde <=> 4-Aminobutanoate. 4-Aminobutyraldehyde + NAD+ + H2O <=> 4-Aminobutanoate + NADH + H+ (R02549, EC 1.2.1.19, 1.2.1.3). Catalysed by aldehyde dehydrogenase (NAD+): G5S35_03695, G5S35_06780, G5S35_24120, G5S35_26025, G5S35_27620, G5S35_28165, G5S35_29100, G5S35_37615; aminobutyraldehyde dehydrogenase: G5S35_26745.
  N-Methylputrescine <=> 1-Methylpyrrolinium. N-Methylputrescine + Oxygen + H+ <=> 1-Methylpyrrolinium + Hydrogen peroxide + Ammonia (R04027, EC 1.4.3.21). Catalysed by primary-amine oxidase: G5S35_09375.
  Putrescine <=> 4-Aminobutyraldehyde. Putrescine + Pyruvate <=> 4-Aminobutyraldehyde + L-Alanine (R08714, EC 2.6.1.113). Catalysed by putrescine---pyruvate transaminase: G5S35_20570, G5S35_27455.
  5-Hydroxy-N-formylkynurenine <=> 5-Hydroxykynurenine. 5-Hydroxy-N-formylkynurenine + H2O <=> 5-Hydroxykynurenine + Formate (R04911, EC 3.5.1.9). Catalysed by arylformamidase: kynB.
  3,4-Dihydroxymandelaldehyde <=> 3,4-Dihydroxyphenylethyleneglycol. 3,4-Dihydroxyphenylethyleneglycol + NAD+ <=> 3,4-Dihydroxymandelaldehyde + NADH + H+ (R04880, EC 1.1.1.1). Catalysed by S-(hydroxymethyl)glutathione dehydrogenase / alcohol dehydrogenase: G5S35_27515; acetaldehyde dehydrogenase / alcohol dehydrogenase: adhE; alcohol dehydrogenase, propanol-preferring: G5S35_15010, G5S35_15530, adhP.
  Creatinine <=> N-Methylhydantoin. Creatinine + H2O <=> N-Methylhydantoin + Ammonia (R02922, EC 3.5.4.21). Catalysed by cytosine/creatinine deaminase: G5S35_05770.
  N-Methylhydantoin <=> N-Carbamoylsarcosine. ATP + N-Methylhydantoin + 2 H2O <=> ADP + Orthophosphate + N-Carbamoylsarcosine (R03187, EC 3.5.2.14). Catalysed by N-methylhydantoinase A: G5S35_23595; N-methylhydantoinase B: G5S35_23600.
  L-Glutamate 5-semialdehyde <=> L-Glutamate. L-Glutamate 5-semialdehyde + NAD+ + H2O <=> L-Glutamate + NADH + H+ (R00245, EC 1.2.1.88). Catalysed by RHH-type transcriptional regulator, proline utilization regulon repressor / proline dehydrogenase / delta 1-pyrroline-5-carboxylate dehydrogenase: putA.
  Parapyruvate <=> Pyruvate. Parapyruvate <=> 2 Pyruvate (R00008, EC 4.1.3.17). Catalysed by 4-hydroxy-4-methyl-2-oxoglutarate aldolase: G5S35_18250, G5S35_23865, ligK (G5S35_26870), G5S35_29295.
  UDP-L-arabinose <=> UDP-L-arabinofuranose (R09009, EC 5.4.99.9). Catalysed by UDP-galactopyranose mutase: glf.
  Arabinan <=> L-Arabinose. Arabinan + H2O <=> Arabinan + L-Arabinose (R01762, EC 3.2.1.55). Catalysed by alpha-L-arabinofuranosidase: G5S35_25695.
  sn-Glycerol 3-phosphate <=> Glycerone phosphate. sn-Glycerol 3-phosphate + NAD+ <=> Glycerone phosphate + NADH + H+ (R00842, EC 1.1.1.94). Catalysed by glycerol-3-phosphate dehydrogenase (NAD(P)+): G5S35_01255.
  sn-Glycerol 3-phosphate <=> Glycerone phosphate. sn-Glycerol 3-phosphate + NADP+ <=> Glycerone phosphate + NADPH + H+ (R00844, EC 1.1.1.94). Catalysed by glycerol-3-phosphate dehydrogenase (NAD(P)+): G5S35_01255.
  sn-Glycerol 3-phosphate <=> Glycerol. ATP + Glycerol <=> ADP + sn-Glycerol 3-phosphate (R00847, EC 2.7.1.30). Catalysed by glycerol kinase: G5S35_24925, glpK (G5S35_33185).
  sn-Glycerol 3-phosphate <=> Glycerone phosphate. sn-Glycerol 3-phosphate + FAD <=> Glycerone phosphate + FADH2 (R00848, EC 1.1.5.3). Catalysed by glycerol-3-phosphate dehydrogenase: glpD (G5S35_33190); glycerol-3-phosphate dehydrogenase subunit C: G5S35_20625.
  sn-Glycerol 3-phosphate <=> 1-Acyl-sn-glycerol 3-phosphate. Acyl phosphate + sn-Glycerol 3-phosphate <=> 1-Acyl-sn-glycerol 3-phosphate + Orthophosphate (R12241, EC 2.3.1.275). Catalysed by acyl phosphate:glycerol-3-phosphate acyltransferase: plsY (G5S35_02615).
  1,2-Diacyl-sn-glycerol <=> Phosphatidate. ATP + 1,2-Diacyl-sn-glycerol <=> ADP + Phosphatidate (R02240, EC 2.7.1.107). Catalysed by diacylglycerol kinase (ATP): G5S35_04725.
  1,2-Diacyl-sn-glycerol <=> 3-D-Glucosyl-1,2-diacylglycerol. UDP-glucose + 1,2-Diacyl-sn-glycerol <=> UDP + 3-D-Glucosyl-1,2-diacylglycerol (R02689, EC 2.4.1.315). Catalysed by processive 1,2-diacylglycerol beta-glucosyltransferase: G5S35_15275.
  3-D-Glucosyl-1,2-diacylglycerol <=> Diglucosyldiacylglycerol. 3-D-Glucosyl-1,2-diacylglycerol + UDP-glucose <=> Diglucosyldiacylglycerol + UDP (R04377, EC 2.4.1.315). Catalysed by processive 1,2-diacylglycerol beta-glucosyltransferase: G5S35_15275.
  N-Acetyl-D-glucosamine 6-phosphate <=> D-Glucosamine 6-phosphate. N-Acetyl-D-glucosamine 6-phosphate + H2O <=> D-Glucosamine 6-phosphate + Acetate (R02059, EC 3.5.1.25). Catalysed by N-acetylglucosamine-6-phosphate deacetylase: nagA (G5S35_01365).
  Phosphatidylethanolamine <=> Phosphatidate. Phosphatidylethanolamine + H2O <=> Ethanolamine + Phosphatidate (R02051, EC 3.1.4.4). Catalysed by phospholipase D1/2: G5S35_27530.
  Ethanolamine <=> Acetaldehyde. Ethanolamine <=> Acetaldehyde + Ammonia (R00749, EC 4.3.1.7). Catalysed by ethanolamine ammonia-lyase large subunit: G5S35_34655; ethanolamine ammonia-lyase small subunit: G5S35_34660.
  CDP-diacylglycerol <=> Phosphatidylglycerophosphate. CDP-diacylglycerol + sn-Glycerol 3-phosphate <=> CMP + Phosphatidylglycerophosphate (R01801, EC 2.7.8.5). Catalysed by CDP-diacylglycerol---glycerol-3-phosphate 3-phosphatidyltransferase: pgsA (G5S35_09880).
  Phosphatidylglycerophosphate <=> Phosphatidylglycerol. Phosphatidylglycerophosphate + H2O <=> Phosphatidylglycerol + Orthophosphate (R02029, EC 3.1.3.27). Catalysed by phosphatidylglycerophosphatase A: G5S35_01805.
  Cardiolipin <=> Phosphatidylglycerol. 2 Phosphatidylglycerol <=> Cardiolipin + Glycerol (R07390, EC 2.7.8.-). Catalysed by cardiolipin synthase A/B: cls (G5S35_06420), G5S35_12275, cls (G5S35_16730).
  Cardiolipin <=> Phosphatidylglycerol. Phosphatidylglycerol + Phosphatidylethanolamine <=> Cardiolipin + Ethanolamine (R11062, EC 2.7.8.-). Catalysed by cardiolipin synthase C: G5S35_10185, G5S35_17135.
  D-Glucose 6-phosphate <=> D-Glucose. ATP + D-Glucose <=> ADP + D-Glucose 6-phosphate (R00299, EC 2.7.1.2). Catalysed by glucokinase: G5S35_10950.
  D-Glucose 6-phosphate <=> D-Fructose 6-phosphate (R00771, EC 5.3.1.9). Catalysed by glucose-6-phosphate isomerase: pgi; glucose-6-phosphate isomerase, archaeal: G5S35_25245.
  D-Ornithine <=> 5-Amino-2-oxopentanoic acid. D-Ornithine + 2-Oxo acid <=> 5-Amino-2-oxopentanoic acid + D-Amino acid (R02459, EC 2.6.1.21). Catalysed by D-alanine transaminase: G5S35_00975.
  Glutathione <=> Cys-Gly. Glutathione + H2O <=> Cys-Gly + L-Glutamate (R00494, EC 3.4.19.13). Catalysed by gamma-glutamyltranspeptidase / glutathione hydrolase: G5S35_17120, ggt (G5S35_17325).
  Cys-Gly <=> Glycine + L-Cysteine. Cys-Gly + H2O <=> L-Cysteine + Glycine (R00899, EC 3.4.11.1, 3.4.11.2). Catalysed by leucyl aminopeptidase: G5S35_03420; aminopeptidase N: pepN (G5S35_10640).
  Glutathione <=> (5-L-Glutamyl)-L-amino acid. Glutathione + L-Amino acid <=> Cys-Gly + (5-L-Glutamyl)-L-amino acid (R01262, EC 2.3.2.2). Catalysed by gamma-glutamyltranspeptidase / glutathione hydrolase: G5S35_17120, ggt.
  Glutathione <=> R-S-Glutathione. RX + Glutathione <=> Halide + R-S-Glutathione (R03522, EC 2.5.1.18). Catalysed by glutathione S-transferase: G5S35_02090, G5S35_04965, G5S35_06910, G5S35_13740, G5S35_18790, G5S35_19350, G5S35_24825, G5S35_26280, gstA (G5S35_27400), G5S35_29235, G5S35_32220, G5S35_35715, G5S35_37765.
  R-S-Glutathione <=> R-S-Cysteinylglycine. R-S-Glutathione + H2O <=> R-S-Cysteinylglycine + L-Glutamate (R03916, EC 2.3.2.2). Catalysed by gamma-glutamyltranspeptidase / glutathione hydrolase: G5S35_17120, ggt.
  R-S-Cysteinylglycine <=> S-Substituted L-cysteine. R-S-Cysteinylglycine + H2O <=> S-Substituted L-cysteine + Glycine (R04951, EC 3.4.11.1, 3.4.11.2). Catalysed by leucyl aminopeptidase: G5S35_03420; aminopeptidase N: pepN.
  Glutathione <=> 5-Oxoproline + Cys-Gly. Glutathione <=> Cys-Gly + 5-Oxoproline (R11861, EC 4.3.2.7). Catalysed by glutathione-specific gamma-glutamylcyclotransferase: G5S35_12080.
  Glutathione disulfide <=> Glutathione. Hydrogen peroxide + 2 Glutathione <=> Glutathione disulfide + 2 H2O (R00274, EC 1.11.1.9). Catalysed by glutathione peroxidase: G5S35_06415.
  Glutathione disulfide <=> Glutathione. 2 Glutathione + ROOH <=> Glutathione disulfide + H2O + ROH (R12578, EC 1.11.1.27). Catalysed by glutaredoxin/glutathione-dependent peroxiredoxin: G5S35_12585.
  L-Fucose <=> L-Fucono-1,5-lactone. L-Fucose + NAD+ <=> L-Fucono-1,5-lactone + NADH + H+ (R08926, EC 1.1.1.122). Catalysed by D-threo-aldose 1-dehydrogenase: G5S35_21635, G5S35_25170.
  L-Fucono-1,5-lactone <=> L-Fuconate. L-Fucono-1,5-lactone + H2O <=> L-Fuconate (R10689, EC 3.1.1.120). Catalysed by L-fucono-1,5-lactonase: G5S35_21640.
  Nitroalkane <=> Nitrite. Ethylnitronate + Oxygen + Reduced FMN <=> Acetaldehyde + Nitrite + FMN + H2O (R00025, EC 1.13.12.16). Catalysed by nitronate monooxygenase: G5S35_00730, G5S35_05730, G5S35_06785, G5S35_15365.
  (R)-Malate <=> Pyruvate. (R)-Malate + NAD+ <=> Pyruvate + CO2 + NADH + H+ (R00215, EC 1.1.1.83). Catalysed by tartrate dehydrogenase/decarboxylase / D-malate dehydrogenase: G5S35_24065.
  4-Carboxy-4-hydroxy-2-oxoadipate <=> Oxaloacetate. 4-Carboxy-4-hydroxy-2-oxoadipate <=> Oxaloacetate + Pyruvate (R00350, EC 4.1.3.17). Catalysed by 4-hydroxy-4-methyl-2-oxoglutarate aldolase: G5S35_18250, G5S35_23865, ligK, G5S35_29295.
  4-Hydroxy-2-oxoglutarate <=> Glyoxylate. 4-Hydroxy-2-oxoglutarate <=> Pyruvate + Glyoxylate (R00470, EC 4.1.3.42). Catalysed by 2-dehydro-3-deoxyphosphogluconate aldolase / (4S)-4-hydroxy-2-oxoglutarate aldolase: eda.
  L-Asparagine <=> L-Aspartate. L-Asparagine + H2O <=> L-Aspartate + Ammonia (R00485, EC 3.5.1.1). Catalysed by L-asparaginase: G5S35_07165, G5S35_07995.
  Formamide <=> Ammonia. Formamide + H2O <=> Formate + Ammonia (R00524, EC 3.5.1.49). Catalysed by formamidase: G5S35_16535, G5S35_26650.
  Nitrile <=> Ammonia. Nitrile + 2 H2O <=> Carboxylate + Ammonia (R00540, EC 3.5.5.1). Catalysed by nitrilase: G5S35_22800, G5S35_33265.
  ITP <=> IMP. ITP + H2O <=> IMP + Diphosphate (R00720, EC 3.6.1.66). Catalysed by XTP/dITP diphosphohydrolase: rdgB.
  ITP <=> IDP. ATP + IDP <=> ADP + ITP (R00722, EC 2.7.4.6). Catalysed by nucleoside-diphosphate kinase: ndk.
  Ethanol <=> Acetaldehyde. Ethanol + NADP+ <=> Acetaldehyde + NADPH + H+ (R00746, EC 1.1.1.2). Catalysed by alcohol dehydrogenase (NADP+): G5S35_18750.
  Ethanol <=> Acetaldehyde. Ethanol + NAD+ <=> Acetaldehyde + NADH + H+ (R00754, EC 1.1.1.1). Catalysed by S-(hydroxymethyl)glutathione dehydrogenase / alcohol dehydrogenase: G5S35_27515; acetaldehyde dehydrogenase / alcohol dehydrogenase: adhE; alcohol dehydrogenase, propanol-preferring: G5S35_15010, G5S35_15530, adhP.
  Mannitol <=> D-Fructose. Mannitol + NAD+ <=> D-Fructose + NADH + H+ (R00868, EC 1.1.1.11). Catalysed by D-arabinitol 4-dehydrogenase: G5S35_11640.
  D-Ribose <=> D-Ribose 5-phosphate. ATP + D-Ribose <=> ADP + D-Ribose 5-phosphate (R01051, EC 2.7.1.15). Catalysed by ribokinase: rbsK (G5S35_07025), G5S35_17015, rbsK (G5S35_26145).
  ADP-ribose <=> D-Ribose 5-phosphate. ADP-ribose + H2O <=> AMP + D-Ribose 5-phosphate (R01054, EC 3.6.1.13, 3.6.1.-). Catalysed by ADP-ribose diphosphatase: G5S35_04905.
  Butanal <=> Butanoyl-CoA. Butanal + CoA + NAD+ <=> Butanoyl-CoA + NADH + H+ (R01172, EC 1.2.1.10). Catalysed by acetaldehyde dehydrogenase / alcohol dehydrogenase: adhE; acetaldehyde dehydrogenase: G5S35_21485.
  O-Acetyl-L-homoserine <=> L-Homocysteine. O-Acetyl-L-homoserine + Hydrogen sulfide <=> L-Homocysteine + Acetate (R01287, EC 2.5.1.49). Catalysed by O-acetylhomoserine (thiol)-lyase: G5S35_05335.
  Acyl-[acyl-carrier protein] <=> trans-2,3-Dehydroacyl-[acyl-carrier protein]. Acyl-[acyl-carrier protein] + NADP+ <=> trans-2,3-Dehydroacyl-[acyl-carrier protein] + NADPH + H+ (R01404, EC 1.3.1.10). Catalysed by enoyl-[acyl-carrier protein] reductase I: fabI.
  5-Methylcytosine <=> Thymine. 5-Methylcytosine + H2O <=> Thymine + Ammonia (R01411, EC 3.5.4.1). Catalysed by cytosine/creatinine deaminase: G5S35_05770.
  D-Xylose <=> D-Xylonolactone. D-Xylose + NAD+ <=> D-Xylonolactone + NADH + H+ (R01429, EC 1.1.1.175). Catalysed by D-xylose 1-dehydrogenase: G5S35_01765, G5S35_35990.
  D-Xylonate <=> 2-Dehydro-3-deoxy-D-xylonate. D-Xylonate <=> 2-Dehydro-3-deoxy-D-xylonate + H2O (R02429, EC 4.2.1.82). Catalysed by xylonate dehydratase: G5S35_19225.
  D-Xylose <=> D-Xylulose (R01432, EC 5.3.1.5). Catalysed by xylose isomerase: xylA.
  Cob(I)alamin <=> Cobamide coenzyme. ATP + Cob(I)alamin <=> Triphosphate + Cobamide coenzyme (R01492, EC 2.5.1.17). Catalysed by cob(I)alamin adenosyltransferase: G5S35_02275; cob(I)alamin adenosyltransferase: cobO.
  Deoxycytidine <=> dCMP. dCMP + H2O <=> Deoxycytidine + Orthophosphate (R01664, EC 3.1.3.5). Catalysed by 5'-nucleotidase: G5S35_12345; 5'/3'-nucleotidase: surE.
  Pyridoxal <=> Pyridoxine. Pyridoxine + NADP+ <=> Pyridoxal + NADPH + H+ (R01708, EC 1.1.1.65). Catalysed by pyridoxine 4-dehydrogenase: G5S35_30795, G5S35_31450, G5S35_36850.
  Pyridoxal <=> Pyridoxamine. Pyridoxamine + H2O + Oxygen <=> Pyridoxal + Ammonia + Hydrogen peroxide (R01710, EC 1.4.3.5). Catalysed by pyridoxamine 5'-phosphate oxidase: pdxH, G5S35_30620, G5S35_39100.
  Pyridoxal <=> Pyridoxine. Pyridoxine + Oxygen <=> Pyridoxal + Hydrogen peroxide (R01711, EC 1.4.3.5). Catalysed by pyridoxamine 5'-phosphate oxidase: pdxH, G5S35_30620, G5S35_39100.
  (R)-S-Lactoylglutathione <=> (R)-Lactate. (R)-S-Lactoylglutathione + H2O <=> Glutathione + (R)-Lactate (R01736, EC 3.1.2.6). Catalysed by hydroxyacylglutathione hydrolase: G5S35_00565, gloB (G5S35_09785).
  2-Keto-D-gluconic acid <=> D-Gluconic acid. D-Gluconic acid + NADP+ <=> 2-Keto-D-gluconic acid + NADPH + H+ (R01739, EC 1.1.1.215). Catalysed by glyoxylate/hydroxypyruvate/2-ketogluconate reductase: G5S35_06940, G5S35_10085.
  2-Keto-D-gluconic acid <=> D-Gluconic acid. D-Gluconic acid + FAD <=> 2-Keto-D-gluconic acid + FADH2 (R01741, EC 1.1.99.3). Catalysed by gluconate 2-dehydrogenase alpha chain: G5S35_18000, G5S35_29550, G5S35_34570; gluconate 2-dehydrogenase gamma chain: G5S35_17995, G5S35_29545, G5S35_34575.
  O-Acetyl-L-homoserine <=> L-Homoserine. Acetyl-CoA + L-Homoserine <=> CoA + O-Acetyl-L-homoserine (R01776, EC 2.3.1.31). Catalysed by homoserine O-acetyltransferase/O-succinyltransferase: G5S35_00260.
  Quinate <=> 3-Dehydroquinate. Quinate + NAD+ <=> 3-Dehydroquinate + NADH + H+ (R01872, EC 1.1.1.24). Catalysed by quinate/shikimate dehydrogenase (NAD+): G5S35_36570.
  Quinate <=> 3-Dehydroquinate. Quinate + PQQ <=> PQQH2 + 3-Dehydroquinate (R01873, EC 1.1.5.8). Catalysed by quinate dehydrogenase (quinone): G5S35_16920.
  D-Glucosamine <=> D-Glucosamine 6-phosphate. ATP + D-Glucosamine <=> ADP + D-Glucosamine 6-phosphate (R01961, EC 2.7.1.8). Catalysed by glucosamine kinase: G5S35_14175.
  O-Acetyl-L-homoserine <=> L-Homocysteine. O-Acetyl-L-homoserine + Thiosulfate + Thioredoxin + H+ <=> L-Homocysteine + Sulfite + Thioredoxin disulfide + Acetate (R02026). Catalysed by O-acetylhomoserine (thiol)-lyase: G5S35_05335.
  Imidazole-4-acetaldehyde <=> Imidazole-4-acetate. Imidazole-4-acetaldehyde + NAD+ + H2O <=> Imidazole-4-acetate + NADH + H+ (R04065, EC 1.2.1.3). Catalysed by aldehyde dehydrogenase (NAD+): G5S35_03695, G5S35_06780, G5S35_24120, G5S35_26025, G5S35_27620, G5S35_28165, G5S35_29100, G5S35_37615.
  (S)-Lactaldehyde <=> (S)-Lactate. (S)-Lactaldehyde + NAD+ + H2O <=> (S)-Lactate + NADH + H+ (R01446, EC 1.2.1.22). Catalysed by lactaldehyde dehydrogenase / glycolaldehyde dehydrogenase: aldA.
  (S)-Lactaldehyde <=> Methylglyoxal. (S)-Lactaldehyde + NAD+ <=> Methylglyoxal + NADH + H+ (R10715, EC 1.1.1.6). Catalysed by glycerol dehydrogenase: G5S35_25275, G5S35_34215.
  Nicotinamide-beta-riboside <=> Nicotinamide D-ribonucleotide. Nicotinamide D-ribonucleotide + H2O <=> Nicotinamide-beta-riboside + Orthophosphate (R02323, EC 3.1.3.5). Catalysed by 5'-nucleotidase: G5S35_12345; 5'/3'-nucleotidase: surE.
  Nicotinamide D-ribonucleotide <=> NAD+. ATP + Nicotinamide D-ribonucleotide <=> Diphosphate + NAD+ (R00137, EC 2.7.7.18). Catalysed by nicotinate-nucleotide adenylyltransferase: G5S35_04560.
  Nicotinamide D-ribonucleotide <=> Nicotinate D-ribonucleotide. Nicotinamide D-ribonucleotide + H2O <=> Nicotinate D-ribonucleotide + Ammonia (R02322, EC 3.5.1.42). Catalysed by nicotinamide-nucleotide amidase: G5S35_01800, G5S35_13675.
  L-Rhamnofuranose <=> L-Rhamnono-1,4-lactone. L-Rhamnofuranose + NAD+ <=> L-Rhamnono-1,4-lactone + NADH + H+ (R03942, EC 1.1.1.173). Catalysed by L-rhamnose 1-dehydrogenase: G5S35_23015.
  L-Rhamnonate <=> 2-Dehydro-3-deoxy-L-rhamnonate. L-Rhamnonate <=> 2-Dehydro-3-deoxy-L-rhamnonate + H2O (R03774, EC 4.2.1.90). Catalysed by L-rhamnonate dehydratase: rhmD (G5S35_23010).
  2-Dehydro-3-deoxy-L-rhamnonate <=> 2,4-Diketo-3-deoxy-L-fuconate. 2-Dehydro-3-deoxy-L-rhamnonate + NAD+ <=> 2,4-Diketo-3-deoxy-L-fuconate + NADH + H+ (R11339, EC 1.1.1.401). Catalysed by 2-dehydro-3-deoxy-L-rhamnonate dehydrogenase (NAD+): G5S35_23000, G5S35_23835.
  2,4-Diketo-3-deoxy-L-fuconate <=> (S)-Lactate. 2,4-Diketo-3-deoxy-L-fuconate + H2O <=> (S)-Lactate + Pyruvate (R10691, EC 3.7.1.26). Catalysed by 2,4-didehydro-3-deoxy-L-rhamnonate hydrolase: G5S35_30990.
  Deoxyuridine <=> dUMP. dUMP + H2O <=> Deoxyuridine + Orthophosphate (R02102, EC 3.1.3.5). Catalysed by 5'-nucleotidase: G5S35_12345; 5'/3'-nucleotidase: surE.
  (R)-Lactaldehyde <=> Methylglyoxal. (R)-Lactaldehyde + NAD+ <=> Methylglyoxal + NADH + H+ (R02527, EC 1.1.1.79). Catalysed by glyoxylate/hydroxypyruvate reductase: G5S35_00780, G5S35_24210, G5S35_29000.
  (R)-S-Lactoylglutathione <=> Methylglyoxal. (R)-S-Lactoylglutathione <=> Glutathione + Methylglyoxal (R02530, EC 4.4.1.5). Catalysed by lactoylglutathione lyase: gloA (G5S35_12185).
  beta-D-Fructose 6-phosphate <=> alpha-D-Glucose 6-phosphate. alpha-D-Glucose 6-phosphate <=> beta-D-Fructose 6-phosphate (R02740, EC 5.3.1.9). Catalysed by glucose-6-phosphate isomerase: pgi; glucose-6-phosphate isomerase, archaeal: G5S35_25245.
  2-Deoxy-D-ribose 5-phosphate <=> D-Glyceraldehyde 3-phosphate. 2-Deoxy-D-ribose 5-phosphate <=> D-Glyceraldehyde 3-phosphate + Acetaldehyde (R01066, EC 4.1.2.4). Catalysed by deoxyribose-phosphate aldolase: deoC (G5S35_17030).

Name of this pathway: Metabolic pathways - Paraburkholderia tropica
KEGG pathway ptro01100
